One subsystem of AGORA2 Erysipelotrichaceae nov ERR2221230, a genome-scale metabolic model of Erysipelotrichaceae nov ERR2221230, version 2.01: 8 reactions and 7 genes.

1. acyl-carrier protein synthase, EC 2.7.8.7
   apoprotein + Coenzyme A → acyl carrier protein + proton + adenosine 3,5-bismonophosphate(4-)  (cytosol)
   Genes: ERR2221230.contigs.RAST.CDS.684

2. 2 dehydropantoate 2 reductase, EC 1.1.1.169
   2-Dehydropantoate + proton + Nicotinamide adenine dinucleotide phosphate - reduced ⇌ Nicotinamide adenine dinucleotide phosphate + (R)-Pantoate  (cytosol)
   Genes: ERR2221230.contigs.RAST.CDS.4292 or ERR2221230.contigs.RAST.CDS.1635

3. Pantothenate Kinase, EC 2.7.1.33
   ATP + (R)-Pantothenate → D-4-Phosphopantothenate + ADP + proton  (cytosol)
   Genes: ERR2221230.contigs.RAST.CDS.707

4. Phosphopantothenate-Cysteine Ligase, EC 6.3.2.-, 6.3.2.5
   D-4-Phosphopantothenate + ATP + L-cysteine → N-((R)-4-Phosphopantothenoyl)-L-cysteine + AMP + proton + Diphosphate  (cytosol)
   Genes: ERR2221230.contigs.RAST.CDS.706

5. Phosphopantothenoylcysteine Decarboxylase, EC 4.1.1.36
   N-((R)-4-Phosphopantothenoyl)-L-cysteine + proton → Carbon dioxide + Pantetheine 4-phosphate  (cytosol)
   Genes: ERR2221230.contigs.RAST.CDS.706 and ERR2221230.contigs.RAST.CDS.706

6. Phosphopantetheine Adenylyltransferase (Ec 2.7.7.3)
   ATP + proton + Pantetheine 4-phosphate → Dephospho-CoA + Diphosphate  (cytosol)
   Genes: ERR2221230.contigs.RAST.CDS.3890

7. Dephospho Coenzyme A Kinase, EC 2.7.1.24
   ATP + Dephospho-CoA → ADP + Coenzyme A + proton  (cytosol)
   Genes: ERR2221230.contigs.RAST.CDS.3161

8. (R)-4-Phosphopantothenate:L-Cysteine Ligase Ec:6.3.2.5
   D-4-Phosphopantothenate + CTP + L-cysteine → N-((R)-4-Phosphopantothenoyl)-L-cysteine + CMP + proton + Diphosphate  (cytosol)
   Genes: ERR2221230.contigs.RAST.CDS.706

Subsystem: CoA synthesis